One subsystem of Path2Models BMID000000141502, a genome-scale metabolic model of Escherichia coli O139:H28 (strain E24377A / ETEC): 12 reactions and 15 genes.
The model assigns no subsystems; reactions are grouped by the KEGG pathway of their KEGG reaction, so a group may be only a fragment of its pathway. Arrows are two-way because the pipeline did not curate directions.

1. R07899, EC 2.3.1.16
   CoA + OPC4-3-ketoacyl-CoA <=> acetyl-CoA(4-) + jasmonoyl-CoA  (intracellular)
   Genes: EcE24377A_2638 or EcE24377A_4364 or MetaCyc_GH7P_1570_MONOMER or MetaCyc_GH7P_2619_MONOMER or MetaCyc_GH7P_4342_MONOMER

2. R07902, EC 3.1.2.20, 3.2.1.-
   H2O + jasmonoyl-CoA <=> H(+) + CoA + (+)-7-iso-jasmonate  (intracellular)
   Genes: MetaCyc_GH7P_486_MONOMER

3. R07895, EC 2.3.1.16
   CoA + OPC6-3-ketoacyl-CoA <=> acetyl-CoA(4-) + OPC4-CoA  (intracellular)
   Genes: EcE24377A_2638 or EcE24377A_4364 or MetaCyc_GH7P_1570_MONOMER or MetaCyc_GH7P_2619_MONOMER or MetaCyc_GH7P_4342_MONOMER

4. R07891, EC 2.3.1.16
   CoA + OPC8-3-ketoacyl-CoA <=> acetyl-CoA(4-) + OPC6-CoA  (intracellular)
   Genes: EcE24377A_2638 or EcE24377A_4364 or MetaCyc_GH7P_1570_MONOMER or MetaCyc_GH7P_2619_MONOMER or MetaCyc_GH7P_4342_MONOMER

5. R07859, EC 3.1.1.4
   alpha-linolenate + 1-acylglycerophosphocholine <=> a 1,2-diacyl-sn-glycero-3-phosphocholine + H2O  (intracellular)
   Genes: EcE24377A_4342

6. R07860, EC 3.1.1.32
   2-acylglycerophosphocholine + alpha-linolenate <=> a 1,2-diacyl-sn-glycero-3-phosphocholine + H2O  (intracellular)
   Genes: EcE24377A_4342

7. R07898, EC 1.1.1.211, 1.1.1.35
   H(+) + NADH(2-) + OPC4-3-ketoacyl-CoA <=> OPC4-3-hydroxyacyl-CoA + NAD(+)  (intracellular)
   Genes: MetaCyc_GH7P_1568_MONOMER or MetaCyc_GH7P_1654_MONOMER or MetaCyc_GH7P_2618_MONOMER or MetaCyc_GH7P_4343_MONOMER

8. R07897, EC 4.2.1.17, 4.2.1.74
   H2O + OPC4-trans-2-enoyl-CoA <=> OPC4-3-hydroxyacyl-CoA  (intracellular)
   Genes: MetaCyc_GH7P_1560_MONOMER or MetaCyc_GH7P_1566_MONOMER or MetaCyc_GH7P_4751_MONOMER or MetaCyc_GH7P_1567_MONOMER

9. R07894, EC 1.1.1.211, 1.1.1.35
   H(+) + NADH(2-) + OPC6-3-ketoacyl-CoA <=> OPC6-3-hydroxyacyl-CoA + NAD(+)  (intracellular)
   Genes: MetaCyc_GH7P_1568_MONOMER or MetaCyc_GH7P_1654_MONOMER or MetaCyc_GH7P_2618_MONOMER or MetaCyc_GH7P_4343_MONOMER

10. R07893, EC 4.2.1.17, 4.2.1.74
   H2O + OPC6-trans-2-enoyl-CoA <=> OPC6-3-hydroxyacyl-CoA  (intracellular)
   Genes: MetaCyc_GH7P_1560_MONOMER or MetaCyc_GH7P_1566_MONOMER or MetaCyc_GH7P_4751_MONOMER or MetaCyc_GH7P_1567_MONOMER

11. R07890, EC 1.1.1.211, 1.1.1.35
   H(+) + NADH(2-) + OPC8-3-ketoacyl-CoA <=> OPC8-3-hydroxyacyl-CoA + NAD(+)  (intracellular)
   Genes: MetaCyc_GH7P_1568_MONOMER or MetaCyc_GH7P_1654_MONOMER or MetaCyc_GH7P_2618_MONOMER or MetaCyc_GH7P_4343_MONOMER

12. R07889, EC 4.2.1.17, 4.2.1.74
   H2O + OPC8-trans-2-enoyl-CoA <=> OPC8-3-hydroxyacyl-CoA  (intracellular)
   Genes: MetaCyc_GH7P_1560_MONOMER or MetaCyc_GH7P_1566_MONOMER or MetaCyc_GH7P_4751_MONOMER or MetaCyc_GH7P_1567_MONOMER

Subsystem: alpha-Linolenic acid metabolism